Ascorbate and aldarate metabolism in Acinetobacter baumannii Naval 81
Subsystem of AGORA2 Acinetobacter baumannii Naval 81, a genome-scale metabolic model of Acinetobacter baumannii Naval 81, version 2.01. It holds 5 reactions and 4 genes.

1. L-Arabinonate hydro-lyase, EC 4.2.1.25
   L-Arabinonate <=> 2-Dehydro-3-deoxy-L-pentonate + H2O  (cytosol)
   Genes: ACINNAV81_RS09825

2. galactarate dehydratase, EC 4.2.1.42
   D-Galactarate => 5-Dehydro-4-deoxy-D-glucarate + H2O  (cytosol)
   Genes: ACINNAV81_RS05820

3. 5-Dehydro-4-deoxy-D-glucarate hydro-lyase (decarboxylating), irreversible
   5-Dehydro-4-deoxy-D-glucarate + H+ => 2,5-Dioxopentanoate + CO2 + H2O  (cytosol)
   Genes: ACINNAV81_RS05835

4. glucarate dehydratase, EC 4.2.1.40
   D-glucarate(2-) => 5-Dehydro-4-deoxy-D-glucarate + H2O  (cytosol)
   Genes: ACINNAV81_RS05830

5. D-glucarate hydro-lyase, EC 4.2.1.40
   D-glucarate(2-) => 2-Dehydro-3-deoxy-D-glucarate + H2O  (cytosol)
   Genes: ACINNAV81_RS05830